One subsystem of 4359 (SBRG/Pseudomonas_putida_GEMs), a genome-scale metabolic model of an organism or community that the file does not name: 51 reactions and 63 genes.
The model file names no subsystems; reactions are grouped by the subsystem or pathway that their identifiers have in BiGG, VMH, KEGG or MetaCyc, so a group may be only a fragment of its pathway.

reaction | equation | compartment | EC | gene rule | PMID
1 3 diaminopromane transport via ABC system periplasm | 1 3 Diaminopropane [compartment p] + ATP [cytosol] + H2O [cytosol] => 1 3 Diaminopropane [cytosol] + ADP [cytosol] + H+ [cytosol] + Phosphate [cytosol] | several | - | - | -
cadaverine transport via ABC system periplasm | 1,5-Diaminopentane [compartment p] + ATP [cytosol] + H2O [cytosol] => 1,5-Diaminopentane [cytosol] + ADP [cytosol] + H+ [cytosol] + Phosphate [cytosol] | several | - | - | -
GABA transport via ABC system periplasm | 4-Aminobutanoate [compartment p] + ATP [cytosol] + H2O [cytosol] => 4-Aminobutanoate [cytosol] + ADP [cytosol] + H+ [cytosol] + Phosphate [cytosol] | several | - | PP_3814 and PP_3815 and PP_3816 and PP_3817 | -
cis 4 Hydroxy D proline transport via ABC system | Cis 4 Hydroxy D proline [compartment p] + ATP [cytosol] + H2O [cytosol] => Cis 4 Hydroxy D proline [cytosol] + ADP [cytosol] + H+ [cytosol] + Phosphate [cytosol] | several | - | PP_1259 | -
trans 4 Hydroxy D proline transport via ABC system | Trans 4 Hydroxy L proline [compartment p] + ATP [cytosol] + H2O [cytosol] => Trans 4 Hydroxy L proline [cytosol] + ADP [cytosol] + H+ [cytosol] + Phosphate [cytosol] | several | - | PP_1259 | -
D amino valeric acid transport via ABC system periplasm | 5-Aminopentanoate [compartment p] + ATP [cytosol] + H2O [cytosol] => 5-Aminopentanoate [cytosol] + ADP [cytosol] + H+ [cytosol] + Phosphate [cytosol] | several | - | PP_1137 and PP_1138 and PP_1139 and PP_1140 and PP_1141 | -
L oxoproline transport via ABC system | 5-Oxoproline [compartment p] + ATP [cytosol] + H2O [cytosol] => 5-Oxoproline [cytosol] + ADP [cytosol] + H+ [cytosol] + Phosphate [cytosol] | several | - | - | -
agmatine transport via ABC system periplasm | Agmatine [compartment p] + ATP [cytosol] + H2O [cytosol] => ADP [cytosol] + Agmatine [cytosol] + H+ [cytosol] + Phosphate [cytosol] | several | - | - | -
L Alaninylglutamate LalaLglu transport via ABC system periplasm | L-alanine-L-glutamate [compartment p] + ATP [cytosol] + H2O [cytosol] => L-alanine-L-glutamate [cytosol] + ADP [cytosol] + H+ [cytosol] + Phosphate [cytosol] | several | - | (PP_0882 or PP_0885) and PP_0881 and PP_0880 and PP_0879 and PP_0878 | -
L Alaninylhistidine Ala His transport via ABC system periplasm | L alaninylhistidine [compartment p] + ATP [cytosol] + H2O [cytosol] => ADP [cytosol] + L alaninylhistidine [cytosol] + H+ [cytosol] + Phosphate [cytosol] | several | - | (PP_0882 or PP_0885) and PP_0881 and PP_0880 and PP_0879 and PP_0878 | -
L Alaninylleucine Ala Leu transport via ABC system periplasm | L alaninylleucine [compartment p] + ATP [cytosol] + H2O [cytosol] => ADP [cytosol] + L alaninylleucine [cytosol] + H+ [cytosol] + Phosphate [cytosol] | several | - | (PP_0882 or PP_0885) and PP_0881 and PP_0880 and PP_0879 and PP_0878 | -
L Alaninylthreonine Ala thr transport via ABC system periplasm | L alaninylthreonine [compartment p] + ATP [cytosol] + H2O [cytosol] => ADP [cytosol] + L alaninylthreonine [cytosol] + H+ [cytosol] + Phosphate [cytosol] | several | - | (PP_0882 or PP_0885) and PP_0881 and PP_0880 and PP_0879 and PP_0878 | -
L Alaninyltryptophan Ala Trp transport via ABC system periplasm | L alaninyltryptophan [compartment p] + ATP [cytosol] + H2O [cytosol] => ADP [cytosol] + L alaninyltryptophan [cytosol] + H+ [cytosol] + Phosphate [cytosol] | several | - | (PP_0882 or PP_0885) and PP_0881 and PP_0880 and PP_0879 and PP_0878 | -
beta alanyl L alanine transport via ABC system periplasm | ATP [cytosol] + Beta alanylL alanine [compartment p] + H2O [cytosol] => ADP [cytosol] + Beta alanylL alanine [cytosol] + H+ [cytosol] + Phosphate [cytosol] | several | - | (PP_0882 or PP_0885) and PP_0881 and PP_0880 and PP_0879 and PP_0878 | -
beta alanyl beta alanine transport via ABC system periplasm | ATP [cytosol] + Beta alanyl beta alanine [compartment p] + H2O [cytosol] => ADP [cytosol] + Beta alanyl beta alanine [cytosol] + H+ [cytosol] + Phosphate [cytosol] | several | - | (PP_0882 or PP_0885) and PP_0881 and PP_0880 and PP_0879 and PP_0878 | -
beta alanyl L glycine transport via ABC system periplasm | ATP [cytosol] + Beta alanylL glycine [compartment p] + H2O [cytosol] => ADP [cytosol] + Beta alanylL glycine [cytosol] + H+ [cytosol] + Phosphate [cytosol] | several | - | (PP_0882 or PP_0885) and PP_0881 and PP_0880 and PP_0879 and PP_0878 | -
beta alanyl L leucine transport via ABC system periplasm | ATP [cytosol] + Beta alanylL leucine [compartment p] + H2O [cytosol] => ADP [cytosol] + Beta alanylL leucine [cytosol] + H+ [cytosol] + Phosphate [cytosol] | several | - | (PP_0882 or PP_0885) and PP_0881 and PP_0880 and PP_0879 and PP_0878 | -
beta alanyl L alanine transport via ABC system periplasm | ATP [cytosol] + Beta Alaninamide [compartment p] + H2O [cytosol] => ADP [cytosol] + Beta Alaninamide [cytosol] + H+ [cytosol] + Phosphate [cytosol] | several | - | (PP_0882 or PP_0885) and PP_0881 and PP_0880 and PP_0879 and PP_0878 | -
Carnosine transport via ABC system periplasm | ATP [cytosol] + L-Carnosine [compartment p] + H2O [cytosol] => ADP [cytosol] + L-Carnosine [cytosol] + H+ [cytosol] + Phosphate [cytosol] | several | - | (PP_0882 or PP_0885) and PP_0881 and PP_0880 and PP_0879 and PP_0878 | -
Choline sulfate ABC transporter | ATP [cytosol] + Choline sulfate [compartment p] + H2O [cytosol] => ADP [cytosol] + Choline sulfate [cytosol] + H+ [cytosol] + Phosphate [cytosol] | several | - | (PP_0075 and PP_0076) or (PP_0868 and (PP_0869 or PP_0871) and PP_0870) | -
D arginine transport via ABC system periplasm | D-Arginine [compartment p] + ATP [cytosol] + H2O [cytosol] => ADP [cytosol] + D-Arginine [cytosol] + H+ [cytosol] + Phosphate [cytosol] | several | - | - | -
D asparagine transport via ABC system periplasm | D Asparagine [compartment p] + ATP [cytosol] + H2O [cytosol] => ADP [cytosol] + D Asparagine [cytosol] + H+ [cytosol] + Phosphate [cytosol] | several | - | - | -
1 4 Diguanidinobutane transport via ABC system periplasm | ATP [cytosol] + 1 4 Diguanidinobutane [compartment p] + H2O [cytosol] => ADP [cytosol] + 1 4 Diguanidinobutane [cytosol] + H+ [cytosol] + Phosphate [cytosol] | several | - | - | -
D leucine transport via ABC system periplasm | ATP [cytosol] + H2O [cytosol] + D Leucine [compartment p] => ADP [cytosol] + H+ [cytosol] + D Leucine [cytosol] + Phosphate [cytosol] | several | - | - | -
D lysine transport via ABC system periplasm | ATP [cytosol] + H2O [cytosol] + D-Lysine [compartment p] => ADP [cytosol] + H+ [cytosol] + D-Lysine [cytosol] + Phosphate [cytosol] | several | - | (PP_0280 and PP_0281 and PP_0282 and PP_0283) or (PP_4483 and PP_4484 and PP_4485 and PP_4486) or (PP_3593 and PP_3594 and PP_3595 and PP_3597) | -
Glycine betaine transport via ABC system periplasm | ATP [cytosol] + N,N-Dimethylglycine [compartment p] + H2O [cytosol] => ADP [cytosol] + N,N-Dimethylglycine [cytosol] + H+ [cytosol] + Phosphate [cytosol] | several | - | PP_0294 and PP_0295 and PP_0296 | -
dimethyl sulfone transport via ABC system periplasm | ATP [cytosol] + Dimethyl sulfone [compartment p] + H2O [cytosol] => ADP [cytosol] + Dimethyl sulfone [cytosol] + H+ [cytosol] + Phosphate [cytosol] | several | - | (PP_0237 and PP_0240 and PP_0239) or (PP_0233 and PP_0232 and PP_0231) | -
D Ornithine transport via ABC system periplasm | ATP [cytosol] + H2O [cytosol] + D-Ornithine [compartment p] => ADP [cytosol] + H+ [cytosol] + D-Ornithine [cytosol] + Phosphate [cytosol] | several | - | PP_0280 and PP_0281 and PP_0282 and PP_0283 | -
D proline transport via ABC system periplasm | ATP [cytosol] + H2O [cytosol] + D-Proline [compartment p] => ADP [cytosol] + H+ [cytosol] + Phosphate [cytosol] + D-Proline [cytosol] | several | - | - | -
D valine transport via ABC system periplasm | ATP [cytosol] + H2O [cytosol] + D Valine [compartment p] => ADP [cytosol] + H+ [cytosol] + Phosphate [cytosol] + D Valine [cytosol] | several | - | PP_4863 and PP_4864 and PP_4866 and PP_4867 and PP_4865 | -
L Glycinylglutamine Gly Gln transport via ABC system periplasm | ATP [cytosol] + L glycinylglutamine [compartment p] + H2O [cytosol] => ADP [cytosol] + L glycinylglutamine [cytosol] + H+ [cytosol] + Phosphate [cytosol] | several | - | (PP_0882 or PP_0885) and PP_0881 and PP_0880 and PP_0879 and PP_0878 | -
L Glycinylglutamate Gly Glu transport via ABC system periplasm | ATP [cytosol] + L glycinylglutamate [compartment p] + H2O [cytosol] => ADP [cytosol] + L glycinylglutamate [cytosol] + H+ [cytosol] + Phosphate [cytosol] | several | - | (PP_0882 or PP_0885) and PP_0881 and PP_0880 and PP_0879 and PP_0878 | -
L Glycinilglycine Gly Gly transport via ABC system periplasm | ATP [cytosol] + Glycylglycine [compartment p] + H2O [cytosol] => ADP [cytosol] + Glycylglycine [cytosol] + H+ [cytosol] + Phosphate [cytosol] | several | - | (PP_0882 or PP_0885) and PP_0881 and PP_0880 and PP_0879 and PP_0878 | -
L Glycinylmethionine Gly Met transport via ABC system periplasm | ATP [cytosol] + L Glycinylmethionine [compartment p] + H2O [cytosol] => ADP [cytosol] + L Glycinylmethionine [cytosol] + H+ [cytosol] + Phosphate [cytosol] | several | - | (PP_0882 or PP_0885) and PP_0881 and PP_0880 and PP_0879 and PP_0878 | -
L Glycinilphenylalanin Gly Phe transport via ABC system periplasm | ATP [cytosol] + Glycylphenylalanine [compartment p] + H2O [cytosol] => ADP [cytosol] + Glycylphenylalanine [cytosol] + H+ [cytosol] + Phosphate [cytosol] | several | - | (PP_0882 or PP_0885) and PP_0881 and PP_0880 and PP_0879 and PP_0878 | -
L Glycinylserine Gly Ser transport via ABC system periplasm | ATP [cytosol] + L glycinylserine [compartment p] + H2O [cytosol] => ADP [cytosol] + L glycinylserine [cytosol] + H+ [cytosol] + Phosphate [cytosol] | several | - | (PP_0882 or PP_0885) and PP_0881 and PP_0880 and PP_0879 and PP_0878 | -
Guanidinoacetate transport via ABC system periplasm | ATP [cytosol] + Guanidinoacetate [compartment p] + H2O [cytosol] => ADP [cytosol] + Guanidinoacetate [cytosol] + H+ [cytosol] + Phosphate [cytosol] | several | - | - | -
Guanidinovaleric acid transport via ABC system periplasm | ATP [cytosol] + Delta Guanidinovaleric acid [compartment p] + H2O [cytosol] => ADP [cytosol] + Delta Guanidinovaleric acid [cytosol] + H+ [cytosol] + Phosphate [cytosol] | several | - | - | -
L hcys L transport via ABC system periplasm | ATP [cytosol] + H2O [cytosol] + L-Homocysteine [compartment p] => ADP [cytosol] + H+ [cytosol] + L-Homocysteine [cytosol] + Phosphate [cytosol] | several | - | - | -
L Histidinylglycine His Gly transport via ABC system periplasm | ATP [cytosol] + H2O [cytosol] + L histidinylglycine [compartment p] => ADP [cytosol] + H+ [cytosol] + L histidinylglycine [cytosol] + Phosphate [cytosol] | several | - | (PP_0882 or PP_0885) and PP_0881 and PP_0880 and PP_0879 and PP_0878 | -
L Histidinylhistidine His His transport via ABC system periplasm | ATP [cytosol] + H2O [cytosol] + L histidinylhistidine [compartment p] => ADP [cytosol] + H+ [cytosol] + L histidinylhistidine [cytosol] + Phosphate [cytosol] | several | - | (PP_0882 or PP_0885) and PP_0881 and PP_0880 and PP_0879 and PP_0878 | -
L leucylleucine leuleu transport via ABC system periplasm | ATP [cytosol] + H2O [cytosol] + Leucylleucine [compartment p] => ADP [cytosol] + H+ [cytosol] + Leucylleucine [cytosol] + Phosphate [cytosol] | several | - | (PP_0882 or PP_0885) and PP_0881 and PP_0880 and PP_0879 and PP_0878 | -
mannose transport via ABC transporter | ATP [cytosol] + H2O [cytosol] + D-Mannose [compartment p] => ADP [cytosol] + H+ [cytosol] + D-Mannose [cytosol] + Phosphate [cytosol] | several | - | - | -
Carbamoylputrescine transport via ABC system periplasm | N-Carbamoylputrescine [compartment p] + ATP [cytosol] + H2O [cytosol] => N-Carbamoylputrescine [cytosol] + ADP [cytosol] + H+ [cytosol] + Phosphate [cytosol] | several | - | - | -
oxo arginine transport via ABC system periplasm | 2-Oxoarginine [compartment p] + ATP [cytosol] + H2O [cytosol] => 2-Oxoarginine [cytosol] + ADP [cytosol] + H+ [cytosol] + Phosphate [cytosol] | several | - | - | -
Phenylacetaldehyde transport via ABC system periplasm | ATP [cytosol] + H2O [cytosol] + Phenylacetaldehyde [compartment p] => ADP [cytosol] + H+ [cytosol] + Phenylacetaldehyde [cytosol] + Phosphate [cytosol] | several | - | PP_3466 or (PP_2673 and PP_2676) | -
phenylethylethanol abc transporter | ATP [cytosol] + H2O [cytosol] + Phenylethyl alcohol [compartment p] => ADP [cytosol] + H+ [cytosol] + Phenylethyl alcohol [cytosol] + Phosphate [cytosol] | several | - | PP_2673 and PP_2676 | -
Phenyl ethylamine transport via ABC system periplasm | ATP [cytosol] + H2O [cytosol] + Phenethylamine [compartment p] => ADP [cytosol] + H+ [cytosol] + Phenethylamine [cytosol] + Phosphate [cytosol] | several | - | PP_3466 | -
phosphate transport via ABC system uptake periplasm | ATP [cytosol] + H2O [cytosol] + Diphosphate [compartment p] => ADP [cytosol] + H+ [cytosol] + Phosphate [cytosol] + Diphosphate [cytosol] | several | - | (PP_5327 and PP_5326 and PP_5328 and PP_5329) or (PP_2658 and PP_2659 and PP_2657 and PP_2656) | -
siroheme transport via ABC system periplasm to cytosol | ATP [cytosol] + H2O [cytosol] + Siroheme [compartment p] => ADP [cytosol] + H+ [cytosol] + Phosphate [cytosol] + Siroheme [cytosol] | several | - | PP_4689 and PP_4687 and PP_4688 and PP_4686 | -
pentanesulfonate transport via ABC system periplasm | ATP [cytosol] + H2O [cytosol] + Pentanesulfonate [compartment p] => ADP [cytosol] + H+ [cytosol] + Pentanesulfonate [cytosol] + Phosphate [cytosol] | several | - | (PP_0237 and PP_0240 and PP_0239) or (PP_0233 and PP_0232 and PP_0231) | -

Genes: PP_3814, PP_3815, PP_3816, PP_3817, PP_1259, PP_1137, PP_1138, PP_1139, PP_1140, PP_1141, PP_0882, PP_0885, PP_0881, PP_0880, PP_0879, PP_0878, PP_0075, PP_0076, PP_0868, PP_0869, PP_0871, PP_0870, PP_0280, PP_0281, PP_0282, PP_0283, PP_4483, PP_4484, PP_4485, PP_4486, PP_3593, PP_3594, PP_3595, PP_3597, PP_0294, PP_0295, PP_0296, PP_0237, PP_0240, PP_0239, PP_0233, PP_0232, PP_0231, PP_4863, PP_4864, PP_4866, PP_4867, PP_4865, PP_3466, PP_2673, PP_2676, PP_5327, PP_5326, PP_5328, PP_5329, PP_2658, PP_2659, PP_2657, PP_2656, PP_4689, PP_4687, PP_4688, PP_4686

Subsystem: Transport, ABC system